A KEGG organism pathway
Organism: Prevotella herbatica (Prokaryotes > Bacteria > Bacteroidota > Prevotella) (part 2 of 2)
Genes are placed on KEGG's reference pathway by orthology. The organism may not use every step.

## Further reactions
  Anthraniloyl-CoA <=> 2-Methylquinolin-4-ol. Anthraniloyl-CoA + 2 Malonyl-CoA <=> 2-Methylquinolin-4-ol + 3 CO2 + 3 CoA (R12049, EC 2.3.1.-). Catalysed by acyl carrier protein: prwr041_05870, acpP_1 (prwr041_09660), acpP_2 (prwr041_18200), prwr041_18260.
  Indoleglycerol phosphate <=> Indole. Indoleglycerol phosphate <=> Indole + D-Glyceraldehyde 3-phosphate (R02340, EC 4.2.1.20). Catalysed by tryptophan synthase alpha chain: trpA; tryptophan synthase beta chain: trpB; tryptophan synthase beta chain: prwr041_05360.
  L-Methionine <=> S-Adenosyl-L-methionine. Orthophosphate + Diphosphate + S-Adenosyl-L-methionine <=> ATP + L-Methionine + H2O (R00177, EC 2.5.1.6). Catalysed by S-adenosylmethionine synthetase: metK (prwr041_09960).
  ADP-glucose <=> Amylose. ADP-glucose + Amylose <=> ADP + Amylose (R02421, EC 2.4.1.21). Catalysed by starch synthase: prwr041_24000.
  Amylose <=> Starch (R02110, EC 2.4.1.18). Catalysed by 1,4-alpha-glucan branching enzyme: prwr041_01890.
  L-Arogenate <=> L-Phenylalanine. L-Arogenate <=> L-Phenylalanine + H2O + CO2 (R00691, EC 4.2.1.51). Catalysed by prephenate dehydratase: prwr041_01660.
  trans,trans-Farnesyl diphosphate <=> di-trans,poly-cis-Undecaprenyl diphosphate. trans,trans-Farnesyl diphosphate + 8 Isopentenyl diphosphate <=> di-trans,poly-cis-Undecaprenyl diphosphate + 8 Diphosphate (R06447, EC 2.5.1.31). Catalysed by undecaprenyl diphosphate synthase: uppS (prwr041_10050).
  trans,trans-Farnesyl diphosphate <=> all-trans-Octaprenyl diphosphate. trans,trans-Farnesyl diphosphate + 5 Isopentenyl diphosphate <=> all-trans-Octaprenyl diphosphate + 5 Diphosphate (R09248, EC 2.5.1.90). Catalysed by octaprenyl-diphosphate synthase: prwr041_11280.
  Acyl-carrier protein + Malonyl-CoA <=> Malonyl-[acyl-carrier protein]. Malonyl-CoA + Acyl-carrier protein <=> CoA + Malonyl-[acyl-carrier protein] (R01626, EC 2.3.1.39). Catalysed by [acyl-carrier-protein] S-malonyltransferase: prwr041_25600.
  Acetate <=> Acetyl-CoA. ATP + Acetate + CoA <=> AMP + Diphosphate + Acetyl-CoA (R00235, EC 6.2.1.1). Catalysed by acetyl-CoA synthetase: prwr041_14320.
  cis-beta-D-Glucosyl-2-hydroxycinnamate <=> cis-2-Hydroxycinnamate. cis-beta-D-Glucosyl-2-hydroxycinnamate + H2O <=> cis-2-Hydroxycinnamate + D-Glucose (R04998, EC 3.2.1.21). Catalysed by beta-glucosidase: prwr041_04350, prwr041_07110, prwr041_11960, prwr041_11970, prwr041_12800, prwr041_12900, prwr041_13590, prwr041_15770, xloA (prwr041_16840).
  Malonyl-CoA <=> Dodecanoyl-[acyl-carrier protein]. Malonyl-CoA + Acetyl-CoA <=> Dodecanoyl-[acyl-carrier protein] (R11671). Catalysed by 3-oxoacyl-[acyl-carrier protein] reductase: prwr041_17600, prwr041_18170; [acyl-carrier-protein] S-malonyltransferase: prwr041_25600.
  L-Aspartate <=> Oxaloacetate. L-Aspartate + 2-Oxoglutarate <=> Oxaloacetate + L-Glutamate (R00355, EC 2.6.1.1). Catalysed by aspartate aminotransferase: prwr041_16020, prwr041_23550.
  Oxaloacetate <=> Phosphoenolpyruvate. ATP + Oxaloacetate <=> ADP + Phosphoenolpyruvate + CO2 (R00341, EC 4.1.1.49). Catalysed by phosphoenolpyruvate carboxykinase (ATP): pckA (prwr041_10080).
  Pyruvate <=> Phosphoenolpyruvate. ATP + Pyruvate <=> ADP + Phosphoenolpyruvate (R00200, EC 2.7.1.40). Catalysed by pyruvate kinase: prwr041_24030.
  Pyruvate <=> Acetyl-CoA. 2 Reduced ferredoxin + Acetyl-CoA + CO2 + 2 H+ <=> 2 Oxidized ferredoxin + Pyruvate + CoA (R01196, EC 1.2.7.1, 1.2.7.11). Catalysed by 2-oxoglutarate/2-oxoacid ferredoxin oxidoreductase subunit alpha: prwr041_05590; 2-oxoglutarate/2-oxoacid ferredoxin oxidoreductase subunit beta: prwr041_05600; pyruvate-ferredoxin/flavodoxin oxidoreductase: prwr041_22800.
  L-Tyrosine <=> 3-(4-Hydroxyphenyl)pyruvate. L-Tyrosine + 2-Oxoglutarate <=> 3-(4-Hydroxyphenyl)pyruvate + L-Glutamate (R00734, EC 2.6.1.1, 2.6.1.9). Catalysed by aspartate aminotransferase: prwr041_16020, prwr041_23550; histidinol-phosphate aminotransferase: hisC.
  Dimethylallyl diphosphate <=> tRNA containing 6-isopentenyladenosine. Dimethylallyl diphosphate + tRNA adenine <=> Diphosphate + tRNA containing 6-isopentenyladenosine (R01122, EC 2.5.1.75). Catalysed by tRNA dimethylallyltransferase: miaA2 (prwr041_19760), miaA1 (prwr041_24780).
  Dimethylallyl diphosphate <=> 1-Hydroxy-2-methyl-2-butenyl 4-diphosphate. Dimethylallyl diphosphate + 2 Oxidized ferredoxin + H2O <=> 1-Hydroxy-2-methyl-2-butenyl 4-diphosphate + 2 Reduced ferredoxin + 2 H+ (R08210, EC 1.17.7.4). Catalysed by 4-hydroxy-3-methylbut-2-en-1-yl diphosphate reductase: ispH.
  2-Oxoglutarate <=> Succinyl-CoA. 2 Reduced ferredoxin + Succinyl-CoA + CO2 + 2 H+ <=> 2 Oxidized ferredoxin + 2-Oxoglutarate + CoA (R01197, EC 1.2.7.11, 1.2.7.3). Catalysed by 2-oxoglutarate/2-oxoacid ferredoxin oxidoreductase subunit alpha: prwr041_05590; 2-oxoglutarate/2-oxoacid ferredoxin oxidoreductase subunit beta: prwr041_05600; 2-oxoglutarate ferredoxin oxidoreductase subunit delta: prwr041_05580; 2-oxoglutarate ferredoxin oxidoreductase subunit gamma: prwr041_05610.
  L-Glutamate <=> 2-Oxoglutarate. 2 L-Glutamate + NADP+ <=> L-Glutamine + 2-Oxoglutarate + NADPH + H+ (R00114, EC 1.4.1.13). Catalysed by glutamate synthase (NADPH) large chain: prwr041_14940; glutamate synthase (NADPH) small chain: prwr041_14950, prwr041_16680, prwr041_23500.
  L-Glutamate <=> L-Glutamyl 5-phosphate. ATP + L-Glutamate <=> ADP + L-Glutamyl 5-phosphate (R00239, EC 2.7.2.11). Catalysed by glutamate 5-kinase: proB (prwr041_14310).
  N-Acetyl-L-glutamate <=> N-Acetyl-L-glutamate 5-phosphate. ATP + N-Acetyl-L-glutamate <=> ADP + N-Acetyl-L-glutamate 5-phosphate (R02649, EC 2.7.2.8). Catalysed by acetylglutamate kinase: argB (prwr041_12330).
  Coproporphyrinogen III <=> Coproporphyrin III. Coproporphyrinogen III + 3 Oxygen <=> Coproporphyrin III + 3 Hydrogen peroxide (R04178, EC 1.3.3.15). Catalysed by protoporphyrinogen/coproporphyrinogen III oxidase: prwr041_07650.
  3-Phospho-D-glycerate <=> 3-Phospho-D-glyceroyl phosphate. ATP + 3-Phospho-D-glycerate <=> ADP + 3-Phospho-D-glyceroyl phosphate (R01512, EC 2.7.2.3). Catalysed by phosphoglycerate kinase: pgk (prwr041_02120).
  3-Phospho-D-glycerate <=> 3-Phosphonooxypyruvate. 3-Phospho-D-glycerate + NAD+ <=> 3-Phosphonooxypyruvate + NADH + H+ (R01513, EC 1.1.1.95). Catalysed by D-3-phosphoglycerate dehydrogenase / 2-oxoglutarate reductase: prwr041_20890.
  L-Serine <=> Pyruvate. L-Serine <=> Pyruvate + Ammonia (R00220, EC 4.3.1.17, 4.3.1.19). Catalysed by L-serine dehydratase: prwr041_22690; threonine dehydratase: prwr041_07030.
  L-Serine <=> O-Phospho-L-serine. O-Phospho-L-serine + H2O <=> L-Serine + Orthophosphate (R00582, EC 3.1.3.3). Catalysed by phosphoserine phosphatase: prwr041_04750.
  O-Phospho-L-serine <=> 3-Phosphonooxypyruvate. O-Phospho-L-serine + 2-Oxoglutarate <=> 3-Phosphonooxypyruvate + L-Glutamate (R04173, EC 2.6.1.52). Catalysed by phosphoserine aminotransferase: serC (prwr041_20880).
  L-Cystathionine <=> L-Homocysteine. L-Cystathionine + H2O <=> L-Homocysteine + Ammonia + Pyruvate (R01286, EC 4.4.1.13). Catalysed by cysteine-S-conjugate beta-lyase: prwr041_08720, prwr041_11020.
  L-Homocysteine <=> L-Methionine. 5-Methyltetrahydrofolate + L-Homocysteine <=> Tetrahydrofolate + L-Methionine (R00946, EC 2.1.1.13). Catalysed by 5-methyltetrahydrofolate--homocysteine methyltransferase: prwr041_26400.
  2-(2'-Methylthio)ethylmalic acid <=> 3-(2'-Methylthio)ethylmalic acid (R08620, EC 4.2.1.170). Catalysed by 3-isopropylmalate/(R)-2-methylmalate dehydratase large subunit: leuC.
  2-Oxo-5-methylthiopentanoic acid <=> Homomethionine. 2-Oxo-5-methylthiopentanoic acid + L-Amino acid <=> Homomethionine + 2-Oxo acid (R08622, EC 2.6.1.-). Catalysed by branched-chain amino acid aminotransferase: prwr041_02800.
  D-Glycerate <=> 2-Phospho-D-glycerate. D-Glycerate + ATP <=> 2-Phospho-D-glycerate + ADP (R08572, EC 2.7.1.165). Catalysed by glycerate 2-kinase: prwr041_05070.
  2-Phospho-D-glycerate <=> Phosphoenolpyruvate. 2-Phospho-D-glycerate <=> Phosphoenolpyruvate + H2O (R00658, EC 4.2.1.11). Catalysed by enolase 1/2/3: eno (prwr041_18470).
  2-Phospho-D-glycerate <=> 3-Phospho-D-glycerate (R01518, EC 5.4.2.11, 5.4.2.12). Catalysed by 2,3-bisphosphoglycerate-dependent phosphoglycerate mutase: gpmA1 (prwr041_04530); 2,3-bisphosphoglycerate-independent phosphoglycerate mutase: gpmI (prwr041_13640); 2,3-bisphosphoglycerate-independent phosphoglycerate mutase: prwr041_26510.
  Ammonia <=> L-Glutamine. L-Glutamine + H2O <=> L-Glutamate + Ammonia (R00256, EC 6.3.5.5). Catalysed by carbamoyl-phosphate synthase large subunit: prwr041_00780; carbamoyl-phosphate synthase small subunit: carA.
  L-Proline <=> (S)-1-Pyrroline-5-carboxylate. L-Proline + NAD+ <=> (S)-1-Pyrroline-5-carboxylate + NADH + H+ (R01248, EC 1.5.1.2). Catalysed by pyrroline-5-carboxylate reductase: proC (prwr041_14340).
  L-Proline <=> (S)-1-Pyrroline-5-carboxylate. L-Proline + NADP+ <=> (S)-1-Pyrroline-5-carboxylate + NADPH + H+ (R01251, EC 1.5.1.2). Catalysed by pyrroline-5-carboxylate reductase: proC.
  CDP-diacylglycerol <=> Phosphatidylserine. CDP-diacylglycerol + L-Serine <=> CMP + Phosphatidylserine (R01800, EC 2.7.8.8). Catalysed by CDP-diacylglycerol---serine O-phosphatidyltransferase: prwr041_19110.
  Phosphatidylserine <=> Phosphatidylethanolamine. Phosphatidylserine <=> Phosphatidylethanolamine + CO2 (R02055, EC 4.1.1.65). Catalysed by phosphatidylserine decarboxylase: psd (prwr041_19120).
  Phosphatidate <=> CDP-diacylglycerol. CTP + Phosphatidate <=> Diphosphate + CDP-diacylglycerol (R01799, EC 2.7.7.41). Catalysed by phosphatidate cytidylyltransferase: prwr041_03610.
  Phosphatidate <=> 1-Acyl-sn-glycerol 3-phosphate. Phosphatidate + CoA <=> 1-Acyl-sn-glycerol 3-phosphate + Acyl-CoA (R02241, EC 2.3.1.51). Catalysed by 1-acyl-sn-glycerol-3-phosphate acyltransferase: prwr041_05330.
  L-Glutamate 5-semialdehyde <=> L-Glutamyl 5-phosphate. L-Glutamate 5-semialdehyde + Orthophosphate + NADP+ <=> L-Glutamyl 5-phosphate + NADPH + H+ (R03313, EC 1.2.1.41). Catalysed by glutamate-5-semialdehyde dehydrogenase: proA (prwr041_14300).
  N-Acetyl-L-glutamate 5-semialdehyde <=> N-Acetyl-L-glutamate 5-phosphate. N-Acetyl-L-glutamate 5-semialdehyde + Orthophosphate + NADP+ <=> N-Acetyl-L-glutamate 5-phosphate + NADPH + H+ (R03443, EC 1.2.1.38). Catalysed by N-acetyl-gamma-glutamyl-phosphate reductase: argC (prwr041_14360).
  sn-Glycerol 3-phosphate <=> Glycerone phosphate. sn-Glycerol 3-phosphate + NAD+ <=> Glycerone phosphate + NADH + H+ (R00842, EC 1.1.1.94). Catalysed by glycerol-3-phosphate dehydrogenase (NAD(P)+): prwr041_05540.
  sn-Glycerol 3-phosphate <=> Glycerone phosphate. sn-Glycerol 3-phosphate + NADP+ <=> Glycerone phosphate + NADPH + H+ (R00844, EC 1.1.1.94). Catalysed by glycerol-3-phosphate dehydrogenase (NAD(P)+): prwr041_05540.
  D-Ribulose 5-phosphate <=> D-Xylulose 5-phosphate (R01529, EC 5.1.3.1). Catalysed by ribulose-phosphate 3-epimerase: prwr041_19350.
  2-Polyprenyl-6-methoxy-1,4-benzoquinone <=> 2-Polyprenyl-3-methyl-6-methoxy-1,4-benzoquinone. 2-Polyprenyl-6-methoxy-1,4-benzoquinone + S-Adenosyl-L-methionine <=> 2-Polyprenyl-3-methyl-6-methoxy-1,4-benzoquinone + S-Adenosyl-L-homocysteine (R08774). Catalysed by demethylmenaquinone methyltransferase / 2-methoxy-6-polyprenyl-1,4-benzoquinol methylase: menG.
  D-Fructose 6-phosphate <=> D-Fructose 1,6-bisphosphate. ATP + D-Fructose 6-phosphate <=> ADP + D-Fructose 1,6-bisphosphate (R00756, EC 2.7.1.11). Catalysed by 6-phosphofructokinase 1: pfkA1 (prwr041_21880).
  D-Fructose 1,6-bisphosphate <=> Glycerone phosphate + D-Glyceraldehyde 3-phosphate (R01068, EC 4.1.2.13). Catalysed by fructose-bisphosphate aldolase, class I: fda (prwr041_04540); fructose-bisphosphate aldolase, class II: prwr041_15710.
  D-Glyceraldehyde 3-phosphate <=> 3-Phospho-D-glyceroyl phosphate. D-Glyceraldehyde 3-phosphate + Orthophosphate + NAD+ <=> 3-Phospho-D-glyceroyl phosphate + NADH + H+ (R01061, EC 1.2.1.12). Catalysed by glyceraldehyde 3-phosphate dehydrogenase (phosphorylating): prwr041_19750.
  D-Glyceraldehyde 3-phosphate + D-Fructose 6-phosphate <=> D-Erythrose 4-phosphate + D-Xylulose 5-phosphate. D-Fructose 6-phosphate + D-Glyceraldehyde 3-phosphate <=> D-Erythrose 4-phosphate + D-Xylulose 5-phosphate (R01067, EC 2.2.1.1). Catalysed by transketolase: prwr041_25170.
  D-Glyceraldehyde 3-phosphate + Sedoheptulose 7-phosphate <=> D-Xylulose 5-phosphate + D-Ribose 5-phosphate. Sedoheptulose 7-phosphate + D-Glyceraldehyde 3-phosphate <=> D-Ribose 5-phosphate + D-Xylulose 5-phosphate (R01641, EC 2.2.1.1). Catalysed by transketolase: prwr041_25170.
  D-Ribose 5-phosphate <=> 5-Phospho-alpha-D-ribose 1-diphosphate. ATP + D-Ribose 5-phosphate <=> AMP + 5-Phospho-alpha-D-ribose 1-diphosphate (R01049, EC 2.7.6.1). Catalysed by ribose-phosphate pyrophosphokinase: prwr041_02190.
  D-Ribose 5-phosphate <=> D-Ribulose 5-phosphate (R01056, EC 5.3.1.6). Catalysed by ribose 5-phosphate isomerase B: prwr041_25180.
  D-Fructose 6-phosphate <=> D-Fructose 1,6-bisphosphate. D-Fructose 1,6-bisphosphate + H2O <=> D-Fructose 6-phosphate + Orthophosphate (R00762, EC 3.1.3.11). Catalysed by fructose-1,6-bisphosphatase III: fbp (prwr041_00440).
  D-Fructose 6-phosphate <=> D-Fructose 1,6-bisphosphate. Diphosphate + D-Fructose 6-phosphate <=> Orthophosphate + D-Fructose 1,6-bisphosphate (R00764, EC 2.7.1.90). Catalysed by diphosphate-dependent phosphofructokinase: pfp (prwr041_25230).
  Deacetylcephalosporin C <=> Cephalosporin C. Cephalosporin C + H2O <=> Deacetylcephalosporin C + Acetate (R03062, EC 3.1.1.41). Catalysed by cephalosporin-C deacetylase: prwr041_10210.
  Indole <=> L-Tryptophan. L-Serine + Indole <=> L-Tryptophan + H2O (R00674, EC 4.2.1.20). Catalysed by tryptophan synthase alpha chain: trpA; tryptophan synthase beta chain: trpB; tryptophan synthase beta chain: prwr041_05360.
  meso-2,6-Diaminoheptanedioate <=> L-2-Amino-6-oxoheptanedioate. meso-2,6-Diaminoheptanedioate + NADP+ + H2O <=> L-2-Amino-6-oxoheptanedioate + Ammonia + NADPH + H+ (R02755, EC 1.4.1.16). Catalysed by diaminopimelate dehydrogenase: prwr041_03100.
  L-Arginine <=> Agmatine. L-Arginine <=> Agmatine + CO2 (R00566, EC 4.1.1.19). Catalysed by arginine decarboxylase: speA (prwr041_12340).
  Agmatine <=> N1-[(S)-3-amino-3-carboxypropyl]agmatine. N1-[(S)-3-amino-3-carboxypropyl]agmatine + NADP+ + H2O <=> Agmatine + L-Aspartate 4-semialdehyde + NADPH + H+ (R13291, EC 1.5.1.55). Catalysed by carboxyaminopropylagmatine dehydrogenase: prwr041_06270.
  N1-[(S)-3-amino-3-carboxypropyl]agmatine <=> N1-(3-Aminopropyl)agmatine. N1-[(S)-3-amino-3-carboxypropyl]agmatine <=> N1-(3-Aminopropyl)agmatine + CO2 (R13284, EC 4.1.1.127). Catalysed by carboxyaminopropylagmatine decarboxylase: prwr041_02170.
  Isocitrate <=> Oxalosuccinate. Isocitrate + NADP+ <=> Oxalosuccinate + NADPH + H+ (R01899, EC 1.1.1.42). Catalysed by isocitrate dehydrogenase: prwr041_16830.
  Oxalosuccinate <=> 2-Oxoglutarate. Oxalosuccinate <=> 2-Oxoglutarate + CO2 (R00268, EC 1.1.1.42). Catalysed by isocitrate dehydrogenase: prwr041_16830.
  (S)-Malate <=> Fumarate. (S)-Malate <=> Fumarate + H2O (R01082, EC 4.2.1.2). Catalysed by fumarate hydratase, class I: prwr041_17110.
  D-Glucose 1-phosphate <=> alpha-D-Glucose 6-phosphate (R00959, EC 5.4.2.2). Catalysed by phosphoglucomutase: prwr041_23670.
  alpha-D-Glucose 6-phosphate <=> beta-D-Glucose 6-phosphate (R02739, EC 5.3.1.9). Catalysed by glucose-6-phosphate isomerase: pgi (prwr041_05550).
  beta-D-Glucose 6-phosphate <=> D-Glucono-1,5-lactone 6-phosphate. beta-D-Glucose 6-phosphate + NADP+ <=> D-Glucono-1,5-lactone 6-phosphate + NADPH + H+ (R02736, EC 1.1.1.363, 1.1.1.49). Catalysed by glucose-6-phosphate 1-dehydrogenase: zwf (prwr041_22930).
  D-Glucono-1,5-lactone 6-phosphate <=> 6-Phospho-D-gluconate. D-Glucono-1,5-lactone 6-phosphate + H2O <=> 6-Phospho-D-gluconate (R02035, EC 3.1.1.31). Catalysed by 6-phosphogluconolactonase: prwr041_22920.
  6-Phospho-D-gluconate <=> D-Ribulose 5-phosphate. 6-Phospho-D-gluconate + NADP+ <=> D-Ribulose 5-phosphate + CO2 + NADPH + H+ (R01528, EC 1.1.1.44). Catalysed by 6-phosphogluconate dehydrogenase: prwr041_22940.
  6-Phospho-D-gluconate <=> D-Ribulose 5-phosphate. 6-Phospho-D-gluconate + NAD+ <=> D-Ribulose 5-phosphate + CO2 + NADH + H+ (R10221, EC 1.1.1.343). Catalysed by 6-phosphogluconate dehydrogenase: prwr041_22940.
  beta-D-Glucose 6-phosphate <=> D-Glucono-1,5-lactone 6-phosphate. beta-D-Glucose 6-phosphate + NAD+ <=> D-Glucono-1,5-lactone 6-phosphate + NADH + H+ (R10907, EC 1.1.1.363). Catalysed by glucose-6-phosphate 1-dehydrogenase: zwf.
  alpha-D-Glucose 6-phosphate <=> beta-D-Fructose 6-phosphate (R02740, EC 5.3.1.9). Catalysed by glucose-6-phosphate isomerase: pgi.
  alpha-D-Glucose 6-phosphate <=> D-Fructose 6-phosphate (R13199, EC 5.3.1.9). Catalysed by glucose-6-phosphate isomerase: pgi.
  D-Glucose 1-phosphate <=> D-Glucose 6-phosphate (R08639, EC 5.4.2.2). Catalysed by phosphoglucomutase: prwr041_23670.
  D-Glucose 6-phosphate <=> D-Glucose. ATP + D-Glucose <=> ADP + D-Glucose 6-phosphate (R00299, EC 2.7.1.2). Catalysed by glucokinase: prwr041_20540.
  D-Glucose 6-phosphate <=> D-Fructose 6-phosphate (R00771, EC 5.3.1.9). Catalysed by glucose-6-phosphate isomerase: pgi.
  D-Glucose 6-phosphate <=> 1D-myo-Inositol 3-phosphate (R07324, EC 5.5.1.4). Catalysed by myo-inositol-1-phosphate synthase: prwr041_10150.
  Starch <=> D-Glucose 1-phosphate. Starch + Orthophosphate <=> Amylose + D-Glucose 1-phosphate (R02111, EC 2.4.1.1). Catalysed by glycogen phosphorylase: prwr041_02200; 4-alpha-glucanotransferase: prwr041_15150; pullulanase: prwr041_15170.
  Starch <=> Maltose + Dextrin. Starch <=> Dextrin + Maltose (R02112, EC 3.2.1.1). Catalysed by alpha-amylase: prwr041_04440; alpha-amylase: prwr041_19810.
  Maltodextrin <=> Maltose. Maltodextrin + H2O <=> Maltose (R11262, EC 3.2.1.1). Catalysed by alpha-amylase: prwr041_04440; alpha-amylase: prwr041_19810.
  L-Homoserine <=> O-Succinyl-L-homoserine. Succinyl-CoA + L-Homoserine <=> CoA + O-Succinyl-L-homoserine (R01777, EC 2.3.1.46). Catalysed by homoserine O-succinyltransferase/O-acetyltransferase: metA (prwr041_01290).
  Succinate <=> Fumarate. Quinone + Succinate <=> Hydroquinone + Fumarate (R02164, EC 1.3.5.1). Catalysed by succinate dehydrogenase flavoprotein subunit: sdhA (prwr041_11360); succinate dehydrogenase iron-sulfur subunit: prwr041_11370; succinate dehydrogenase cytochrome b subunit: prwr041_11350.
  L-Threonine <=> Glycine. L-Threonine <=> Glycine + Acetaldehyde (R00751, EC 4.1.2.48). Catalysed by threonine aldolase: prwr041_14280.
  L-Threonine <=> 2-Oxobutanoate. L-Threonine <=> 2-Oxobutanoate + Ammonia (R00996, EC 4.3.1.19). Catalysed by threonine dehydratase: prwr041_07030.
  Penicillin <=> Penicilloic acid. Penicillin + H2O <=> Penicilloic acid (R06363, EC 3.5.2.6). Catalysed by beta-lactamase class A: prwr041_09390.
  Aminofructose 6-phosphate <=> Iminoerythrose 4-phosphate. Aminofructose 6-phosphate + D-Ribose 5-phosphate <=> Iminoerythrose 4-phosphate + Sedoheptulose 7-phosphate (R06590, EC 2.2.1.1). Catalysed by transketolase: prwr041_25170.
  AMP <=> ADP. ATP + AMP <=> 2 ADP (R00127, EC 2.7.4.3). Catalysed by adenylate kinase: adk (prwr041_15840).
  IMP <=> 1-(5'-Phosphoribosyl)-5-formamido-4-imidazolecarboxamide. IMP + H2O <=> 1-(5'-Phosphoribosyl)-5-formamido-4-imidazolecarboxamide (R01127, EC 3.5.4.10). Catalysed by phosphoribosylaminoimidazolecarboxamide formyltransferase / IMP cyclohydrolase: prwr041_15890.
  IMP <=> Xanthosine 5'-phosphate. IMP + NAD+ + H2O <=> Xanthosine 5'-phosphate + NADH + H+ (R01130, EC 1.1.1.205). Catalysed by IMP dehydrogenase: guaB (prwr041_15340).
  Xanthosine 5'-phosphate <=> Xanthine. Xanthosine 5'-phosphate + Diphosphate <=> Xanthine + 5-Phospho-alpha-D-ribose 1-diphosphate (R02142, EC 2.4.2.8). Catalysed by hypoxanthine phosphoribosyltransferase: prwr041_15830.
  Xanthosine 5'-phosphate <=> Xanthosine. Xanthosine 5'-phosphate + H2O <=> Xanthosine + Orthophosphate (R02719, EC 3.1.3.5). Catalysed by 5'-nucleotidase: prwr041_15930; 5'/3'-nucleotidase: surE (prwr041_03640).
  Xanthosine <=> Xanthine. Xanthosine + Orthophosphate <=> Xanthine + alpha-D-Ribose 1-phosphate (R02297, EC 2.4.2.1). Catalysed by purine-nucleoside phosphorylase: prwr041_19630.
  L-Asparagine <=> L-Aspartate. ATP + L-Aspartate + Ammonia <=> AMP + Diphosphate + L-Asparagine (R00483, EC 6.3.1.1). Catalysed by aspartate--ammonia ligase: asnA (prwr041_05250).
  L-Asparagine <=> L-Aspartate. L-Asparagine + H2O <=> L-Aspartate + Ammonia (R00485, EC 3.5.1.1). Catalysed by L-asparaginase: prwr041_00840, prwr041_11140.
  L-Asparagine <=> L-Aspartate. ATP + L-Aspartate + L-Glutamine + H2O <=> AMP + Diphosphate + L-Asparagine + L-Glutamate (R00578, EC 6.3.5.4). Catalysed by asparagine synthase (glutamine-hydrolysing): asnB (prwr041_15640).
  N-Acetylornithine <=> L-Ornithine. N-Acetylornithine + H2O <=> Acetate + L-Ornithine (R00669, EC 3.5.1.16). Catalysed by acetylornithine deacetylase: prwr041_13940.
  5-Phosphoribosylamine <=> 5-Phospho-alpha-D-ribose 1-diphosphate. 5-Phosphoribosylamine + Diphosphate + L-Glutamate <=> L-Glutamine + 5-Phospho-alpha-D-ribose 1-diphosphate + H2O (R01072, EC 2.4.2.14). Catalysed by amidophosphoribosyltransferase: prwr041_00800.
  L-Leucine <=> 4-Methyl-2-oxopentanoate. L-Leucine + 2-Oxoglutarate <=> 4-Methyl-2-oxopentanoate + L-Glutamate (R01090, EC 2.6.1.42). Catalysed by branched-chain amino acid aminotransferase: prwr041_02800.
  alpha-D-Glucose <=> beta-D-Glucose (R01602, EC 5.1.3.3). Catalysed by aldose 1-epimerase: prwr041_25070, prwr041_25100.
  beta-D-Glucose <=> beta-D-Glucose 6-phosphate. ATP + beta-D-Glucose <=> ADP + beta-D-Glucose 6-phosphate (R01600, EC 2.7.1.2). Catalysed by glucokinase: prwr041_20540.
  alpha-D-Glucose <=> alpha-D-Glucose 6-phosphate. ATP + alpha-D-Glucose <=> ADP + alpha-D-Glucose 6-phosphate (R01786, EC 2.7.1.2). Catalysed by glucokinase: prwr041_20540.
  N-Acetylornithine <=> N-Acetyl-L-glutamate 5-semialdehyde. N-Acetylornithine + 2-Oxoglutarate <=> N-Acetyl-L-glutamate 5-semialdehyde + L-Glutamate (R02283, EC 2.6.1.11). Catalysed by acetylornithine/N-succinyldiaminopimelate aminotransferase: prwr041_14350.
  Prunasin <=> Mandelonitrile. Prunasin + H2O <=> Mandelonitrile + D-Glucose (R02558, EC 3.2.1.21). Catalysed by beta-glucosidase: prwr041_04350, prwr041_07110, prwr041_11960, prwr041_11970, prwr041_12800, prwr041_12900, prwr041_13590, prwr041_15770, xloA.
  Prunasin <=> Amygdalin. Prunasin + D-Glucose <=> Amygdalin + H2O (R02985, EC 3.2.1.21). Catalysed by beta-glucosidase: prwr041_04350, prwr041_07110, prwr041_11960, prwr041_11970, prwr041_12800, prwr041_12900, prwr041_13590, prwr041_15770, xloA.
  5-Phosphoribosylamine <=> 5'-Phosphoribosylglycinamide. ATP + 5-Phosphoribosylamine + Glycine <=> ADP + Orthophosphate + 5'-Phosphoribosylglycinamide (R04144, EC 6.3.4.13). Catalysed by phosphoribosylamine---glycine ligase: purD (prwr041_17760).
  5'-Phosphoribosylglycinamide <=> 5'-Phosphoribosyl-N-formylglycinamide. 10-Formyltetrahydrofolate + 5'-Phosphoribosylglycinamide <=> Tetrahydrofolate + 5'-Phosphoribosyl-N-formylglycinamide (R04325, EC 2.1.2.2). Catalysed by phosphoribosylglycinamide formyltransferase 1: purN (prwr041_22820).
  5'-Phosphoribosyl-N-formylglycinamide <=> 2-(Formamido)-N1-(5'-phosphoribosyl)acetamidine. ATP + 5'-Phosphoribosyl-N-formylglycinamide + L-Glutamine + H2O <=> ADP + Orthophosphate + 2-(Formamido)-N1-(5'-phosphoribosyl)acetamidine + L-Glutamate (R04463, EC 6.3.5.3). Catalysed by phosphoribosylformylglycinamidine synthase: purL (prwr041_16910).
  2-(Formamido)-N1-(5'-phosphoribosyl)acetamidine <=> Aminoimidazole ribotide. ATP + 2-(Formamido)-N1-(5'-phosphoribosyl)acetamidine <=> ADP + Orthophosphate + Aminoimidazole ribotide (R04208, EC 6.3.3.1). Catalysed by phosphoribosylformylglycinamidine cyclo-ligase: prwr041_24720.
  5-Carboxyamino-1-(5-phospho-D-ribosyl)imidazole <=> 1-(5-Phospho-D-ribosyl)-5-amino-4-imidazolecarboxylate (R07405, EC 5.4.99.18). Catalysed by 5-(carboxyamino)imidazole ribonucleotide mutase: purE (prwr041_10370).
  1-(5-Phospho-D-ribosyl)-5-amino-4-imidazolecarboxylate <=> 1-(5'-Phosphoribosyl)-5-amino-4-(N-succinocarboxamide)-imidazole. ATP + 1-(5-Phospho-D-ribosyl)-5-amino-4-imidazolecarboxylate + L-Aspartate <=> ADP + Orthophosphate + 1-(5'-Phosphoribosyl)-5-amino-4-(N-succinocarboxamide)-imidazole (R04591, EC 6.3.2.6). Catalysed by phosphoribosylaminoimidazole-succinocarboxamide synthase: purC (prwr041_24690).
  1-(5'-Phosphoribosyl)-5-amino-4-(N-succinocarboxamide)-imidazole <=> 1-(5'-Phosphoribosyl)-5-amino-4-imidazolecarboxamide. 1-(5'-Phosphoribosyl)-5-amino-4-(N-succinocarboxamide)-imidazole <=> Fumarate + 1-(5'-Phosphoribosyl)-5-amino-4-imidazolecarboxamide (R04559, EC 4.3.2.2). Catalysed by adenylosuccinate lyase: prwr041_15400.
  1-(5'-Phosphoribosyl)-5-amino-4-imidazolecarboxamide <=> 1-(5'-Phosphoribosyl)-5-formamido-4-imidazolecarboxamide. 10-Formyltetrahydrofolate + 1-(5'-Phosphoribosyl)-5-amino-4-imidazolecarboxamide <=> Tetrahydrofolate + 1-(5'-Phosphoribosyl)-5-formamido-4-imidazolecarboxamide (R04560, EC 2.1.2.3). Catalysed by phosphoribosylaminoimidazolecarboxamide formyltransferase / IMP cyclohydrolase: prwr041_15890.
  5'-Phosphoribosylglycinamide <=> 5'-Phosphoribosyl-N-formylglycinamide. Formate + ATP + 5'-Phosphoribosylglycinamide <=> ADP + Orthophosphate + 5'-Phosphoribosyl-N-formylglycinamide (R06974, EC 6.3.1.21). Catalysed by phosphoribosylglycinamide formyltransferase 2: purT (prwr041_02880).
  2-Octaprenyl-6-methoxy-1,4-benzoquinone <=> 2-Octaprenyl-3-methyl-6-methoxy-1,4-benzoquinone. 2-Octaprenyl-6-methoxy-1,4-benzoquinone + S-Adenosyl-L-methionine <=> 2-Octaprenyl-3-methyl-6-methoxy-1,4-benzoquinone + S-Adenosyl-L-homocysteine (R04990). Catalysed by demethylmenaquinone methyltransferase / 2-methoxy-6-polyprenyl-1,4-benzoquinol methylase: menG.
  D-Fructose <=> D-Fructose 6-phosphate. ATP + D-Fructose <=> ADP + D-Fructose 6-phosphate (R00760, EC 2.7.1.4). Catalysed by fructokinase: prwr041_05990, prwr041_10440, prwr041_13230.
  Sucrose <=> D-Fructose. Sucrose + H2O <=> D-Fructose + D-Glucose (R00801, EC 3.2.1.20, 3.2.1.26). Catalysed by alpha-glucosidase: prwr041_04630; beta-fructofuranosidase: prwr041_05960.

## Other genes on the map
  prwr041_22230: pyruvate, phosphate dikinase [K01006; EC 2.7.9.1]
  prwr041_02520: beta-ureidopropionase [K12251; EC 3.5.1.53]

Name of this pathway: Biosynthesis of secondary metabolites - Prevotella herbatica
KEGG pathway pher01110

## Modules complete in this genome
  Lysine biosynthesis, DAP aminotransferase pathway, aspartate => lysine (M00527)
  Valine/isoleucine biosynthesis, pyruvate => valine / 2-oxobutanoate => isoleucine (M00019)
  Cysteine biosynthesis, serine => cysteine (M00021)
  Tryptophan biosynthesis, chorismate => tryptophan (M00023)
  Riboflavin biosynthesis, plants and bacteria, GTP => riboflavin/FMN/FAD (M00125)
  Histidine biosynthesis, PRPP => histidine (M00026)
  Pantothenate biosynthesis, valine/L-aspartate => pantothenate (M00119)
  Leucine biosynthesis, 2-oxoisovalerate => 2-oxoisocaproate (M00432)
  dTDP-L-Rha biosynthesis, Glc-1P => dTDP-L-Rha (M00793)
